One subsystem of gapseq_com (YunliEricHsieh/IMIC), a genome-scale metabolic model of an organism or community that the file does not name: 6 reactions and 6 genes.
The model file names no subsystems; reactions are grouped by the subsystem or pathway that their identifiers have in BiGG, VMH, KEGG or MetaCyc, so a group may be only a fragment of its pathway.

1. 2-dehydro-3-deoxy-D-galactonate-6-phosphate D-glyceraldehyde-3-phosphate-lyase (pyruvate-forming)
   2-Dehydro-3-deoxy-D-galactonate 6-phosphate-c0 -> Pyruvate-c0 + Glyceraldehyde3-phosphate-c0  (c 8)
   Genes: HLX50_08110

2. 2-dehydro-3-deoxy-D-galactonate-6-phosphate D-glyceraldehyde-3-phosphate-lyase (pyruvate-forming)
   Pyruvate-c0 + Glyceraldehyde3-phosphate-c0 -> 2-Dehydro-3-deoxy-D-galactonate 6-phosphate-c0  (c 8)
   Genes: HLX50_11865

3. 2-dehydro-3-deoxy-D-gluconate-6-phosphate D-glyceraldehyde-3-phosphate-lyase
   Pyruvate-c0 + Glyceraldehyde3-phosphate-c0 -> 2-Keto-3-deoxy-6-phosphogluconate-c0  (c 8)
   Genes: HLX50_05060

4. 2-dehydro-3-deoxy-D-gluconate-6-phosphate D-glyceraldehyde-3-phosphate-lyase
   2-Keto-3-deoxy-6-phosphogluconate-c0 -> Pyruvate-c0 + Glyceraldehyde3-phosphate-c0  (c 8)
   Genes: HLX50_11275

5. D-4-Hydroxy-2-oxoglutarate glyoxylate-lyase
   Pyruvate-c0 + Glyoxalate-c0 -> D-4-Hydroxy-2-oxoglutarate-c0  (c 8)
   Genes: HLX50_04910

6. D-4-Hydroxy-2-oxoglutarate glyoxylate-lyase
   D-4-Hydroxy-2-oxoglutarate-c0 -> Pyruvate-c0 + Glyoxalate-c0  (c 8)
   Genes: HLX50_08055

Genes: HLX50_08110, HLX50_11275, HLX50_08055, HLX50_11865, HLX50_05060, HLX50_04910

Subsystem: 4-deoxy-L-threo-hex-4-enopyranuronate degradation